AGORA2 Enterococcus faecium E1630: CoA synthesis
Organism: Enterococcus faecium E1630
9 reactions and 10 genes.

1. acyl-carrier protein synthase (ACPS1), EC 2.7.8.7
   apoprotein + Coenzyme A -> acyl carrier protein + proton + adenosine 3,5-bismonophosphate(4-)  (cytosol)
   Genes: OIU_RS14070

2. 2-dehydropantoate 2-reductase (DPR), EC 1.1.1.169
   2-Dehydropantoate + proton + Nicotinamide adenine dinucleotide phosphate - reduced -> Nicotinamide adenine dinucleotide phosphate + (R)-Pantoate  (cytosol)
   Genes: 1138909.3.2339.peg or 1138909.3.592.peg

3. Pantothenate Kinase (PNTK), EC 2.7.1.33
   ATP + (R)-Pantothenate -> D-4-Phosphopantothenate + ADP + proton  (cytosol)
   Genes: 1138909.3.1360_7.peg

4. Phosphopantothenate-Cysteine Ligase (PPNCL3), EC 6.3.2.-, 6.3.2.5
   D-4-Phosphopantothenate + ATP + L-cysteine -> N-((R)-4-Phosphopantothenoyl)-L-cysteine + AMP + proton + Diphosphate  (cytosol)
   Genes: OIU_RS09085 or OIU_RS09080

5. Phosphopantothenoylcysteine Decarboxylase (PPCDC), EC 4.1.1.36
   N-((R)-4-Phosphopantothenoyl)-L-cysteine + proton -> Carbon dioxide + Pantetheine 4-phosphate  (cytosol)
   Genes: 1138909.3.545.peg

6. Phosphopantetheine Adenylyltransferase (Ec 2.7.7.3) (PTPAT)
   ATP + proton + Pantetheine 4-phosphate -> Dephospho-CoA + Diphosphate  (cytosol)
   Genes: 1138909.3.1110_15.peg

7. Dephospho Coenzyme A Kinase (DPCOAK), EC 2.7.1.24
   ATP + Dephospho-CoA -> ADP + Coenzyme A + proton  (cytosol)
   Genes: 1138909.3.32_12.peg

8. ATP:Pantothenate 4-Phosphotransferase (r0578), EC 2.7.1.33
   ATP + pantetheine <-> ADP + proton + Pantetheine 4-phosphate  (cytosol)
   Genes: 1138909.3.1360_7.peg

9. (R)-4-Phosphopantothenate:L-Cysteine Ligase Ec:6.3.2.5 (r0671)
   D-4-Phosphopantothenate + CTP + L-cysteine -> N-((R)-4-Phosphopantothenoyl)-L-cysteine + CMP + proton + Diphosphate  (cytosol)
   Genes: 1138909.3.544.peg

Genes: OIU_RS14070, 1138909.3.32_12.peg, 1138909.3.2339.peg, 1138909.3.592.peg, 1138909.3.1360_7.peg, 1138909.3.545.peg, OIU_RS09085, OIU_RS09080, 1138909.3.1110_15.peg, 1138909.3.544.peg